28135.5 (emmamglass/ProbioticsAndWomensHealth): Propanoate metabolism
Organism: Segatella oris
5 reactions and 5 genes.
The model file names no subsystems; reactions are grouped by the subsystem or pathway that their identifiers have in BiGG, VMH, KEGG or MetaCyc, so a group may be only a fragment of its pathway.
The model names genes by KEGG entries, such as poc:NCTC13071_02560. These are probably homologs, not this organism's own genes.

reaction | equation | compartment | EC | gene rule | PMID
ATP:propanoate phosphotransferase | Propionate + ATP <=> Propionyl phosphate + ADP | cytosol | 2.7.2.1, 2.7.2.15 | poc:NCTC13071_02560 | -
PTAALT-RXN | Phosphate + Propionyl-CoA <=> CoA + Propionyl phosphate | cytosol | 2.3.1.-, 2.3.1.222, 2.3.1.8 | poc:NCTC13071_02559 | -
2-Oxobutanoate formate lyase | 2-Oxobutyrate + CoA <=> Propionyl-CoA + Formate | cytosol | 2.3.1.-, 2.3.1.54 | poc:NCTC13071_00962 | -
Propionyladenylate:Coa Propionyltransferase | CoA + Propionyladenylate <=> AMP + H+ + Propionyl-CoA | cytosol | 6.2.1.1, 6.2.1.17 | poc:NCTC13071_02536 or rch:RUM_09930 | -
ATP:propanoate adenyltransferase | ATP + Propionate => Propionyladenylate + PPi | cytosol | 6.2.1.1, 6.2.1.17 | poc:NCTC13071_02536 or rch:RUM_09930 | -

Genes: poc:NCTC13071_02560, poc:NCTC13071_00962, poc:NCTC13071_02536, rch:RUM_09930, poc:NCTC13071_02559